One subsystem of 523796.83 (emmamglass/PATHGENN), a genome-scale metabolic model of Staphylococcus aureus subsp. aureus ST398: 11 reactions and 16 genes.
The model file names no subsystems; reactions are grouped by the subsystem or pathway that their identifiers have in BiGG, VMH, KEGG or MetaCyc, so a group may be only a fragment of its pathway.
The model names genes by KEGG entries, such as sau:SA1229. These are probably homologs, not this organism's own genes.

reaction | equation | compartment | EC | gene rule | PMID
Acetyl-CoA:L-2,3,4,5-tetrahydrodipicolinate N2-acetyltransferase | Acetyl-CoA + tetrahydrodipicolinate + H2O <-> L-2-Acetamido-6-oxopimelate + CoA | cytosol | 2.3.1.89 | sau:SA1229 or wei:EQG49_11605 | -
Acetyl-L,L-diaminopimelate aminotransferase | N-acetyl-LL-2,6-diaminopimelate + 2-Oxoglutarate <-> L-Glutamate + L-2-Acetamido-6-oxopimelate | cytosol | 2.6.1.- | sug:SAPIG1047 | -
2-Aminoadipic Aminotransferase | L-2-Aminoadipate + 2-Oxoglutarate <-> 2-Oxoadipate + L-Glutamate | cytosol | 2.6.1.39 | cazo:G3A45_01270 or cad:Curi_c14420 | -
N-Succinyl-LL-2,6-diaminoheptanedioate amidohydrolase | N-Succinyl-L-2,6-diaminopimelate + H2O <-> LL-2,6-Diaminopimelate + Succinate | cytosol | 3.5.1.18 | cml:BN424_3161 or sud:ST398NM01_1804 or sar:SAR2109 | -
N6-Acetyl-LL-2,6-diaminoheptanedioate amidohydrolase | N-acetyl-LL-2,6-diaminopimelate + H2O <-> LL-2,6-Diaminopimelate + Acetate | cytosol | 3.5.1.47 | roc:HF520_15070 | -
LL-2,6-Diaminoheptanedioate 2-epimerase | LL-2,6-Diaminopimelate -> meso-2,6-Diaminopimelate | cytosol | 5.1.1.7 | - | -
DAP-decarboxylase | meso-2,6-Diaminopimelate + H+ -> L-Lysine + CO2 | cytosol | 4.1.1.20 | sud:ST398NM01_1401 or kor:AWR26_22145 | -
Udp-N-Acetylmuramoyl-L-Alanyl-D-Glutamate:(L)-Meso-2,6-Diaminoheptanedioate Gamma-Ligase (Adp-Forming) | ATP + meso-2,6-Diaminopimelate + UDP-N-acetylmuramoyl-L-alanyl-D-glutamate -> UDP-N-acetylmuramoyl-L-alanyl-D-gamma-glutamyl-meso-2-6-diaminopimelate + ADP + Phosphate + H+ | cytosol | 6.3.2.13 | - | -
UDP-N-acetylmuramoyl-L-alanyl-D-glutamyl-meso-2,6-diaminopimeloyl-D-alanyl-D-alanine synthetase | ATP + Ala-Ala + UDP-N-acetylmuramoyl-L-alanyl-D-gamma-glutamyl-meso-2-6-diaminopimelate <-> ADP + UDP-N-acetylmuramoyl-L-alanyl-D-glutamyl-6-carboxy-L-lysyl-D-alanyl- D-alanine + Phosphate + H+ | cytosol | 6.3.2.10, 6.3.2.15 | sud:ST398NM01_2123 or slac:SKTS_14590 or halk:CUU95_12670 or hmo:HM1_1592 | -
(S)-2,3,4,5-tetrahydropyridine-2,6-dicarboxylate:NAD(P)+ oxidoreductase | NAD + tetrahydrodipicolinate <-> Dihydrodipicolinate + NADH + H+ | cytosol | 1.3.1.26 | sud:ST398NM01_1397 | -
(S)-2,3,4,5-tetrahydropyridine-2,6-dicarboxylate:NAD(P)+ oxidoreductase | NADP + tetrahydrodipicolinate <-> NADPH + H+ + Dihydrodipicolinate | cytosol | 1.3.1.26 | sud:ST398NM01_1397 | -

Genes: sud:ST398NM01_2123, slac:SKTS_14590, halk:CUU95_12670, hmo:HM1_1592, sau:SA1229, wei:EQG49_11605, sug:SAPIG1047, sud:ST398NM01_1401, kor:AWR26_22145, cml:BN424_3161, sud:ST398NM01_1804, sar:SAR2109, roc:HF520_15070, cazo:G3A45_01270, cad:Curi_c14420, sud:ST398NM01_1397

Subsystem: Lysine biosynthesis